Lactobacillus acidipiscis strain JCM 10692 (Tjmoutinho/Lactobacillus): Cysteine and methionine metabolism
Organism: Ligilactobacillus acidipiscis
6 reactions and 6 genes.
The model file names no subsystems; reactions are grouped by the subsystem or pathway that their identifiers have in BiGG, VMH, KEGG or MetaCyc, so a group may be only a fragment of its pathway.

- Acetyl-CoA + L-Serine -> CoA + O-Acetyl-L-serine in the cytosol. acetyl-CoA:L-serine O-acetyltransferase (EC 2.3.1.30), encoded by 89059_._4_._peg_._2570.
- H2O + 5-Methylthioadenosine <-> Adenine + 5-Methylthio-D-ribose in the cytosol. Methylthioadenosine methylthioribohydrolase (EC 3.2.2.16, 3.2.2.9), encoded by 89059_._4_._peg_._762 and 89059_._4_._peg_._762.
- H2O + S-Adenosyl-homocysteine <-> Adenine + S-Ribosylhomocysteine in the cytosol. S-Adenosyl-L-homocysteine homocysteinylribohydrolase (EC 3.2.2.9), encoded by 89059_._4_._peg_._762 and 89059_._4_._peg_._762.
- H2O + L-Cysteine -> NH3 + Pyruvate + H+ + H2S in the cytosol. L-Cysteine hydrogen-sulfide-lyase (deaminating; pyruvate-forming) (EC 4.1.99.1, 4.4.1.1, 4.4.1.28), encoded by 89059_._4_._peg_._2569.
- H2O + ATP + L-Methionine -> Phosphate + PPi + S-Adenosyl-L-methionine + H+ in the cytosol. ATP:L-methionine S-adenosyltransferase (EC 2.5.1.6), encoded by 89059_._4_._peg_._2586.
- NAD + 3-Mercaptolactate <-> NADH + H+ + Mercaptopyruvate in the cytosol. 3-Mercaptolactate:NAD+ oxidoreductase (EC 1.1.1.27), encoded by 89059_._4_._peg_._101 or 89059_._4_._peg_._978.